AGORA2 Citrobacter freundii GTC 09629: Purine catabolism
Organism: Citrobacter freundii GTC 09629
14 reactions and 20 genes.

- 5-amino-1-(5-phospho-D-ribosyl)imidazole-4-carboxylate + H+ -> 5-amino-1-(5-phospho-D-ribosyl)imidazole + CO2 in the cytosol. 5aizc decarboxylase (EC 4.1.1.21), encoded by (H922_RS18850 and H922_RS18845) or H922_RS18850 or H922_RS18845. MetaNetX MNXR81638.
- 5-Hydroxyisourate + H2O <-> 5-Hydroxy-2-oxo-4-ureido-2,5-dihydro-1H-imidazole-5-carboxylate + H+ in the cytosol. 5-Hydroxyisourate amidohydrolase, encoded by WP_003025769.1 or H922_RS02425 or WP_003036160.1.
- Adenosine + H2O + H+ -> Inosine + Ammonium in the cytosol. Adenosine Deaminase (EC 3.5.4.4), encoded by H922_RS10405 or WP_003029130.1. Rhea 24411; KEGG R01560; MetaNetX MNXR95432.
- Inosine + phosphate <-> Hypoxanthine + alpha-D-Ribose 1-phosphate in the cytosol. Purine-Nucleoside Phosphorylase (Inosine) (EC 2.4.2.1, 2.4.2.15), encoded by (H922_RS02755 or H922_RS22260) or H922_RS00015 or (WP_003035940.1 or WP_003038112.1 or deoD). Rhea 27649; KEGG R01863; MetaNetX MNXR103347.
- Deoxyinosine + phosphate <-> 2-Deoxy-D-ribose 1-phosphate + Hypoxanthine in the cytosol. Purine-Nucleoside Phosphorylase (Deoxyinosine) (EC 2.4.2.1, 2.4.2.4), encoded by (H922_RS02755 or H922_RS22260) or H922_RS00015 or (WP_003035940.1 or WP_003038112.1 or deoD). Rhea 27753; KEGG R02748; MetaNetX MNXR103348.
- 2-deoxyadenosine + phosphate <-> 2-Deoxy-D-ribose 1-phosphate + Adenine in the cytosol. Purine-Nucleoside Phosphorylase (Deoxyadenosine) (EC 2.4.2.1), encoded by (H922_RS02755 or H922_RS22260) or H922_RS00015 or (WP_003038112.1 or WP_003035940.1 or deoD). Rhea 27745; KEGG R02557; MetaNetX MNXR103344.
- Deoxyguanosine + phosphate <-> 2-Deoxy-D-ribose 1-phosphate + Guanine in the cytosol. Purine-Nucleoside Phosphorylase (Deoxyguanosine) (EC 2.4.2.1, 2.4.2.4), encoded by (H922_RS22260 or H922_RS02755) or H922_RS00015 or (deoD or WP_003035940.1 or WP_003038112.1). Rhea 27741; KEGG R01969; MetaNetX MNXR103346.
- Guanine + H2O + H+ -> Ammonium + Xanthine in the cytosol. Guanine Deaminase (EC 3.5.4.3), encoded by WP_003029130.1 or H922_RS10405. Rhea 14668; KEGG R01676; MetaNetX MNXR100464.
- Diphosphate + Xanthosine 5-phosphate <-> 5-Phospho-alpha-D-ribose 1-diphosphate + Xanthine in the cytosol. Xanthine phosphoribosyltransferase, reversible (EC 2.4.2.22, 2.4.2.8), encoded by H922_RS22945 or H922_RS06980 or gpt. MetaNetX MNXR70076.
- Guanosine + phosphate <-> Guanine + alpha-D-Ribose 1-phosphate in the cytosol. Purine-Nucleoside Phosphorylase (Guanosine) (EC 2.4.2.1, 2.4.2.15), encoded by (H922_RS22260 or H922_RS02755) or H922_RS00015 or (deoD or WP_003038112.1 or WP_003035940.1). Rhea 13236; KEGG R02147; MetaNetX MNXR103345.
- Nebularine + phosphate <-> Purine + alpha-D-Ribose 1-phosphate in the cytosol. Purine nucleoside:orthophosphate ribosyltransferase, encoded by WP_003038112.1 or WP_003035940.1 or deoD.
- Adenosine + H2O -> Adenine + D-ribose in the cytosol. adenosine hydrolase (EC 3.2.2.8), encoded by H922_RS22465. MetaNetX MNXR68287.
- allantoate + H2O <-> (-)-Ureidoglycolate + Urea in the cytosol. Allantoate amidinohydrolase (EC 3.5.3.4), encoded by WP_003023056.1. MetaNetX MNXR665.
- H2O + IMP -> Inosine + phosphate in the cytosol. 5-Nucleotidase (IMP) (EC 3.1.3.5, 3.1.3.99), encoded by H922_RS18990 or H922_RS10770. Rhea 27721; KEGG R01126; MetaNetX MNXR102030.